Glycolysis in an organism or community that the file does not name
Subsystem of SRR9219860.asm1 (Gibbons-Lab/2021_microbiome_course_data), a genome-scale metabolic model of an organism or community that the file does not name. It holds 4 reactions and 3 genes.
The model file names no subsystems; reactions are grouped by the subsystem or pathway that their identifiers have in BiGG, VMH, KEGG or MetaCyc, so a group may be only a fragment of its pathway.

reaction | equation | compartment | EC | gene rule | PMID
2DHGLCK: Dehydrogluconokinase | 2-Dehydro-D-gluconate + ATP + 2 H+ -> 6-Phospho-2-dehydro-D-gluconate + ADP | cytosol | 2.7.1.13 | k141_148_4 | -
PGLCNDH: Phosphogluconate 2 dehydrogenase | 6-Phospho-2-dehydro-D-gluconate + NADPH <-> 6-Phospho-D-gluconate + 2 H+ + NADP+ | cytosol | 1.1.1.43 | k141_713_132 | -
GAD2ktpp: Gluconate 2 dehydrogenase  periplasm | D-Gluconate [periplasm] + Ubiquinone-8 [cytosol] <-> 2-Dehydro-D-gluconate [periplasm] + Ubiquinol-8 [cytosol] | several | - | - | -
PDH2 | CoA + FMN C17H19N4O9P + H+ + Pyruvate -> Acetyl-CoA + CO2 + Reduced FMN | cytosol | - | k141_1306_11 | -